A KEGG organism pathway
Organism: Escherichia coli O81 ED1a (commensal) (Prokaryotes > Bacteria > Enterobacteria > Escherichia)
The steps and any description are KEGG's general ones. This genome's genes are matched to them by orthology.

## Reactions
  Malonyl-CoA + Acyl-carrier protein => Malonyl-[acyl-carrier protein]. Malonyl-CoA + Acyl-carrier protein <=> CoA + Malonyl-[acyl-carrier protein] (R01626, EC 2.3.1.39). Catalysed by [acyl-carrier-protein] S-malonyltransferase: fabD (ECED1_1235).
  Apo-[acyl-carrier protein] => Acyl-carrier protein. CoA + Apo-[acyl-carrier protein] <=> Adenosine 3',5'-bisphosphate + Acyl-carrier protein (R01625, EC 2.7.8.7). Catalysed by holo-[acyl-carrier protein] synthase: acpS (ECED1_2992); enterobactin synthetase component D / holo-[acyl-carrier protein] synthase: entD (ECED1_0576).

## Other genes on the map
  acpP (ECED1_1237): acyl carrier protein (ACP) [K02078]
  ECED1_3627: conserved hypothetical protein [K02078]

This pathway is Mycolic acid biosynthesis - Escherichia coli O81 ED1a (commensal).
KEGG pathway ecq00074
Class: Metabolism > Lipid metabolism
